Nucleotide salvage pathway in Streptococcus pneumoniae 459 5
Subsystem of AGORA2 Streptococcus pneumoniae 459 5, a genome-scale metabolic model of Streptococcus pneumoniae 459 5, version 2.01. It holds 4 reactions and 4 genes.

reaction | equation | compartment | EC | gene rule | PMID
ADPT: Adenine Phosphoribosyltransferase | Adenine + 5-Phospho-alpha-D-ribose 1-diphosphate -> AMP + Diphosphate | cytosol | 2.4.2.7, 2.4.2.8 | CGSSP4595_RS10755 | -
GUAPRT: Guanine Phosphoribosyltransferase | Guanine + 5-Phospho-alpha-D-ribose 1-diphosphate -> GMP + Diphosphate | cytosol | 2.4.2.22, 2.4.2.7, 2.4.2.8 | CGSSP4595_RS14150 | -
HXPRT: Hypoxanthine Phosphoribosyltransferase (Hypoxanthine) | Hypoxanthine + 5-Phospho-alpha-D-ribose 1-diphosphate -> IMP + Diphosphate | cytosol | 2.4.2.8 | CGSSP4595_RS14150 | -
UPPRT: uracil phosphoribosyltransferase | 5-Phospho-alpha-D-ribose 1-diphosphate + uracil -> Diphosphate + UMP | cytosol | 2.4.2.9 | CGSSP4595_RS08805 and (CGSSP4595_RS08805 or CGSSP4595_RS06370) | -

Genes: CGSSP4595_RS10755, CGSSP4595_RS14150, CGSSP4595_RS08805, CGSSP4595_RS06370